Sulfur metabolism in an organism or community that the file does not name
Subsystem of struthionis_gcf (tomstoten/bionetwork_project), a genome-scale metabolic model of an organism or community that the file does not name. It holds 4 reactions.
The model file names no subsystems; reactions are grouped by the subsystem or pathway that their identifiers have in BiGG, VMH, KEGG or MetaCyc, so a group may be only a fragment of its pathway.

1. Trithionate thiosulfohydrolase (rxn01415_c), EC 3.12.1.1
   Trithionate + H2O -> Sulfate + H2S2O3 + H+  (cytosol)

2. rxn40040_c
   5 H2O + 8 Cytochrome c3+ + H2S2O3 <-> 2 Sulfate + 11 H+ + 8 Cytochrome c2+  (cytosol)

3. Trithionate: (acceptor) oxidoreductase (rxn05802_c), EC 1.8.99.3
   3 H2O + Trithionate + A <-> 3 Sulfite + AH2  (cytosol)

4. sulfite reductase (NADH) (rxn30524_c)
   3 NADH + 3 H+ + Sulfite <-> 3 H2O + 3 NAD + H2S  (cytosol)